# Phenylalanine, tyrosine and tryptophan biosynthesis - Labrenzia sp. PHM005
KEGG pathway labp00400
Organism: Labrenzia sp. PHM005 (Prokaryotes > Bacteria > Alphaproteobacteria > Labrenzia)
Derived from the reference map by orthology, which does not show that the pathway is active here.
Class: Metabolism > Amino acid metabolism

## Shikimate pathway, phosphoenolpyruvate + erythrose-4P => chorismate (module M00022, complete in this genome)
1) Phosphoenolpyruvate + D-Erythrose 4-phosphate => 2-Dehydro-3-deoxy-D-arabino-heptonate 7-phosphate. Phosphoenolpyruvate + D-Erythrose 4-phosphate + H2O <=> 2-Dehydro-3-deoxy-D-arabino-heptonate 7-phosphate + Orthophosphate (R01826, EC 2.5.1.54). Catalysed by 3-deoxy-7-phosphoheptulonate synthase: FJ695_20770.
2) 2-Dehydro-3-deoxy-D-arabino-heptonate 7-phosphate => 3-Dehydroquinate. 2-Dehydro-3-deoxy-D-arabino-heptonate 7-phosphate <=> 3-Dehydroquinate + Orthophosphate (R03083, EC 4.2.3.4). Catalysed by 3-dehydroquinate synthase: FJ695_06185.
3) 3-Dehydroquinate <=> 3-Dehydroshikimate. 3-Dehydroquinate <=> 3-Dehydroshikimate + H2O (R03084, EC 4.2.1.10). Catalysed by 3-dehydroquinate dehydratase II: aroQ (FJ695_24535).
4) 3-Dehydroshikimate <=> Shikimate. Shikimate + NADP+ <=> 3-Dehydroshikimate + NADPH + H+ (R02413, EC 1.1.1.25). Catalysed by shikimate dehydrogenase: FJ695_04090.
5) Shikimate => Shikimate 3-phosphate. ATP + Shikimate <=> ADP + Shikimate 3-phosphate (R02412, EC 2.7.1.71). Catalysed by shikimate kinase: FJ695_06180.
6) Shikimate 3-phosphate <=> 5-O-(1-Carboxyvinyl)-3-phosphoshikimate. Phosphoenolpyruvate + Shikimate 3-phosphate <=> Orthophosphate + 5-O-(1-Carboxyvinyl)-3-phosphoshikimate (R03460, EC 2.5.1.19). Catalysed by 3-phosphoshikimate 1-carboxyvinyltransferase: aroA (FJ695_01455).
7) 5-O-(1-Carboxyvinyl)-3-phosphoshikimate => Chorismate. 5-O-(1-Carboxyvinyl)-3-phosphoshikimate <=> Chorismate + Orthophosphate (R01714, EC 4.2.3.5). Catalysed by chorismate synthase: aroC (FJ695_25815).

## Tryptophan biosynthesis, chorismate => tryptophan (module M00023, complete in this genome)
1) Chorismate => Anthranilate. Chorismate + Ammonia <=> Anthranilate + Pyruvate + H2O (R00985, EC 4.1.3.27). Catalysed by anthranilate synthase: FJ695_19990. Alternatively: Chorismate + L-Glutamine <=> Anthranilate + Pyruvate + L-Glutamate (R00986, EC 4.1.3.27). Catalysed by anthranilate synthase: FJ695_19990.
2) Anthranilate <=> N-(5-Phospho-D-ribosyl)anthranilate. N-(5-Phospho-D-ribosyl)anthranilate + Diphosphate <=> Anthranilate + 5-Phospho-alpha-D-ribose 1-diphosphate (R01073, EC 2.4.2.18). Catalysed by anthranilate phosphoribosyltransferase: trpD (FJ695_19115).
3) N-(5-Phospho-D-ribosyl)anthranilate <=> 1-(2-Carboxyphenylamino)-1-deoxy-D-ribulose 5-phosphate (R03509, EC 5.3.1.24). Catalysed by phosphoribosylanthranilate isomerase: FJ695_03870.
4) 1-(2-Carboxyphenylamino)-1-deoxy-D-ribulose 5-phosphate <=> Indoleglycerol phosphate. 1-(2-Carboxyphenylamino)-1-deoxy-D-ribulose 5-phosphate <=> Indoleglycerol phosphate + CO2 + H2O (R03508, EC 4.1.1.48). Catalysed by indole-3-glycerol phosphate synthase: trpC (FJ695_19120).
5) Indoleglycerol phosphate <=> L-Tryptophan. L-Serine + Indoleglycerol phosphate <=> L-Tryptophan + D-Glyceraldehyde 3-phosphate + H2O (R02722, EC 4.2.1.20). Catalysed by tryptophan synthase alpha chain: FJ695_03885; tryptophan synthase beta chain: trpB (FJ695_03875).

## Phenylalanine biosynthesis, chorismate => phenylpyruvate => phenylalanine (module M00024, partly present)
1) Chorismate <=> Prephenate (R01715, EC 5.4.99.5). Catalysed by chorismate mutase: FJ695_05340; chorismate mutase / prephenate dehydratase: FJ695_04345.
2) Prephenate => Phenylpyruvate. Prephenate <=> Phenylpyruvate + H2O + CO2 (R01373, EC 4.2.1.51). Catalysed by prephenate dehydratase: FJ695_02065; chorismate mutase / prephenate dehydratase: FJ695_04345.
3) Phenylpyruvate <=> L-Phenylalanine. L-Phenylalanine + 2-Oxoglutarate <=> Phenylpyruvate + L-Glutamate (R00694, EC 2.6.1.1, 2.6.1.9). Catalysed by aspartate aminotransferase: FJ695_11960; histidinol-phosphate aminotransferase: FJ695_04340, FJ695_17825.

## Further reactions
- Prephenate <=> 3-(4-Hydroxyphenyl)pyruvate. Prephenate + NAD+ <=> 3-(4-Hydroxyphenyl)pyruvate + CO2 + NADH + H+ (R01728, EC 1.3.1.12). Catalysed by cyclohexadieny/prephenate dehydrogenase: FJ695_04335.
- 3-(4-Hydroxyphenyl)pyruvate <=> L-Tyrosine. L-Tyrosine + 2-Oxoglutarate <=> 3-(4-Hydroxyphenyl)pyruvate + L-Glutamate (R00734, EC 2.6.1.1, 2.6.1.9). Catalysed by aspartate aminotransferase: FJ695_11960; histidinol-phosphate aminotransferase: FJ695_04340, FJ695_17825.
- L-Arogenate => L-Tyrosine. L-Arogenate + NAD+ <=> L-Tyrosine + CO2 + NADH + H+ (R00732, EC 1.3.1.43). Catalysed by cyclohexadieny/prephenate dehydrogenase: FJ695_04335.
- L-Arogenate => L-Phenylalanine. L-Arogenate <=> L-Phenylalanine + H2O + CO2 (R00691, EC 4.2.1.51). Catalysed by prephenate dehydratase: FJ695_02065; chorismate mutase / prephenate dehydratase: FJ695_04345.
- 3-Dehydroshikimate => 3,4-Dihydroxybenzoate. 3-Dehydroshikimate <=> 3,4-Dihydroxybenzoate + H2O (R01627, EC 4.2.1.118). Catalysed by 3-dehydroshikimate dehydratase: FJ695_22945.
- Shikimate <=> 3-Dehydroshikimate. Shikimate + NAD+ <=> 3-Dehydroshikimate + NADH + H+ (R06847, EC 1.1.1.24). Catalysed by quinate/shikimate dehydrogenase (NAD+): FJ695_22940.
- Indoleglycerol phosphate <=> Indole. Indoleglycerol phosphate <=> Indole + D-Glyceraldehyde 3-phosphate (R02340, EC 4.2.1.20). Catalysed by tryptophan synthase alpha chain: FJ695_03885; tryptophan synthase beta chain: trpB.
- Indole => L-Tryptophan. L-Serine + Indole <=> L-Tryptophan + H2O (R00674, EC 4.2.1.20). Catalysed by tryptophan synthase alpha chain: FJ695_03885; tryptophan synthase beta chain: trpB.
- Quinate <=> 3-Dehydroquinate. Quinate + NAD+ <=> 3-Dehydroquinate + NADH + H+ (R01872, EC 1.1.1.24). Catalysed by quinate/shikimate dehydrogenase (NAD+): FJ695_22940.

## Modules complete in this genome
- Shikimate pathway, phosphoenolpyruvate + erythrose-4P => chorismate (M00022)
- Tryptophan biosynthesis, chorismate => tryptophan (M00023)
